Propanoate metabolism in Escherichia coli EC1864
Subsystem of AGORA2 Escherichia coli EC1864, a genome-scale metabolic model of Escherichia coli EC1864, version 2.01. It holds 18 reactions and 32 genes.

- 2-Hydroxybutyrate + NAD+ <-> 2-Oxobutanoate + H+ + NADH in the cytosol. 2-Hydroxybutyrate:NAD+ Oxidoreductase (EC 1.1.1.27), encoded by ECEC1864_RS03850.
- 2-Oxobutanoate + CoA -> Formate + Propanoyl-CoA in the cytosol. 2-Oxobutanoate formate lyase (EC 2.3.1.54), encoded by (ECEC1864_RS01910 or ECEC1864_RS06255) or ECEC1864_RS06255.
- H2O + Oxaloacetate + Propanoyl-CoA -> 2-methylcitrate(3-) + CoA + H+ in the cytosol. 2-Methylcitrate Synthase (EC 2.3.3.5), encoded by (WP_001285914.1 or ECEC1864_RS22455) or ECEC1864_RS01640.
- 2-methylcitrate(3-) -> (Z)-but-2-ene-1,2,3-tricarboxylate + H2O in the cytosol. 2-methylcitrate dehydratase (EC 4.2.1.79), encoded by WP_001275870.1 or ECEC1864_RS22450.
- (Z)-but-2-ene-1,2,3-tricarboxylate + H2O -> (2S,3R)-3-hydroxybutane-1,2,3-tricarboxylate in the cytosol. 2-methylisocitrate dehydratase (EC 4.2.1.99), no gene assigned.
- (2S,3R)-3-hydroxybutane-1,2,3-tricarboxylate <-> Pyruvate + Succinate in the cytosol. methylisocitrate lyase (EC 4.1.3.30), encoded by ECEC1864_RS22460 or WP_000052201.1.
- Malonyl-CoA + Pyruvate <-> Acetyl-CoA + Oxaloacetate in the cytosol. Malonyl CoA pyruvate carboxytransferase, encoded by ECEC1864_RS00400.
- (S)-methylmalonyl-CoA(5-) + Pyruvate <-> Oxaloacetate + Propanoyl-CoA in the cytosol. S 2 Methyl 3 oxopropanoyl CoA pyruvate carboxyltransferase, encoded by ECEC1864_RS00400.
- choloyl-CoA(4-) + Propanoyl-CoA <-> 3alpha,7alpha,12alpha-trihydroxy-24-oxo-5beta-cholestan-26-oyl-CoA(4-) + CoA in the cytosol. Propanoyl-CoA:acetyl-CoA C-acyltransferase, encoded by ECEC1864_RS22410 or WP_001301800.1.
- phosphate + Propanoyl-CoA -> CoA + Propanoyl phosphate in the cytosol. Phosphate acetyltransferase (EC 2.3.1.8), encoded by ECEC1864_RS10340 or WP_000582946.1 or WP_000086716.1.
- ADP + Propanoyl phosphate <-> ATP + Propionate in the cytosol. Propionate kinase (EC 2.7.2.1), encoded by (WP_000095707.1 or ECEC1864_RS10345 or ECEC1864_RS06250) or (ECEC1864_RS06250 or WP_001301837.1) or (ECEC1864_RS06250 or WP_001301837.1).
- ATP + CoA + Propionate -> ADP + phosphate + Propanoyl-CoA in the cytosol. Acetate Coenzyme A Ligase (ADP-Forming) (EC 6.2.1.13), encoded by (ECEC1864_RS22445 or WP_000010271.1) and (ECEC1864_RS01265 or WP_000078217.1).
- ATP + CoA + Propionate -> AMP + Propanoyl-CoA + Diphosphate in the cytosol. Acetyl Coenzyme A Synthase (Propionate) (EC 6.2.1.17), encoded by WP_000010271.1 or ECEC1864_RS22445.
- 3-hydroxypropionate + NAD+ <-> H+ + 3-oxopropanoate + NADH in the cytosol. 3-Hydroxypropionate Dehydrogenase (EC 1.1.1.59), encoded by ECEC1864_RS14980.
- CoA + 3-oxopropanoate + NADP+ <-> H+ + Malonyl-CoA + NADPH in the cytosol. 3-Oxopropanoate:NADP+ oxidoreductase (decarboxylating, CoA-acetylating), encoded by ECEC1864_RS04865 or WP_000799956.1.
- Acetoacetate + ATP + CoA -> Acetoacetyl-CoA + AMP + Diphosphate in the cytosol. Acetoacetyl Coenzyme A:Acetate Coa-Transferase (EC 6.2.1.16), encoded by unknown gene and (ECEC1864_RS13500 or WP_000954308.1).
- ATP + H+ + Isobutyrate, 2-Methylpropanoate <-> 2-Methylpropanoyl phosphate + ADP in the cytosol. ATP:branched-chain-fatty-acid 1-phosphotransferase, encoded by WP_001290322.1.
- Succinyl-CoA <-> (R)-methylmalonyl-CoA(5-) in the cytosol. Methylmalonyl-CoA mutase (EC 5.4.99.2), encoded by ECEC1864_RS07215 or WP_000064252.1.

Genes: ECEC1864_RS03850, ECEC1864_RS14980, ECEC1864_RS13500, WP_000954308.1, ECEC1864_RS22445, WP_000010271.1, ECEC1864_RS01265, WP_000078217.1, WP_001290322.1, ECEC1864_RS00400, WP_001275870.1, ECEC1864_RS22450, ECEC1864_RS22460, WP_000052201.1, WP_001285914.1, ECEC1864_RS22455, ECEC1864_RS01640, ECEC1864_RS07215, WP_000064252.1, ECEC1864_RS04865, WP_000799956.1, ECEC1864_RS01910, ECEC1864_RS06255, WP_000095707.1, ECEC1864_RS10345, ECEC1864_RS06250, WP_001301837.1, ECEC1864_RS22410, WP_001301800.1, ECEC1864_RS10340, WP_000582946.1, WP_000086716.1